Gut microbiome atlas model msp_1979: Phenylalanine, tyrosine and tryptophan biosynthesis
Organism: Lachnospiraceae bacterium UBA3273 (metagenomic species pangenome msp_1979)
16 reactions.
The model file names no subsystems; reactions are grouped by the subsystem or pathway that their identifiers have in BiGG, VMH, KEGG or MetaCyc, so a group may be only a fragment of its pathway.

1. L-Serine hydro-lyase (adding indoleglycerol-phosphate) (rxn00474), EC 4.2.1.20
   L-Serine + indol => H2O + L-Tryptophan  (cytosol)

2. Phosphoenolpyruvate:D-erythrose-4-phosphate (rxn01332), EC 2.5.1.54, 4.1.2.15
   H2O + Phosphoenolpyruvate + D-Erythrose4-phosphate => Phosphate + H+ + DAHP  (cytosol)

3. 2-Dehydro-3-deoxy-D-arabino-heptonate 7-phosphate phosphate-lyase (rxn02212), EC 4.2.3.4, 4.6.1.3
   DAHP => Phosphate + H+ + 5-Dehydroquinate  (cytosol)

4. 3-Dehydroquinate hydro-lyase (rxn02213), EC 4.2.1.10
   5-Dehydroquinate => H2O + 3-Dehydroshikimate  (cytosol)

5. Shikimate:NADP+ 5-oxidoreductase (rxn01740), EC 1.1.1.25, 1.1.1.282
   NADP + Shikimate <=> NADPH + H+ + 3-Dehydroshikimate  (cytosol)

6. (1S,2R)-1-C-(indol-3-yl)glycerol 3-phosphate (rxn01682), EC 4.1.2.8, 4.2.1.20
   Glyceraldehyde3-phosphate + indol => Indoleglycerol phosphate  (cytosol)

7. ATP:shikimate 3-phosphotransferase (rxn01739), EC 2.7.1.71
   ATP + Shikimate => ADP + 3-phosphoshikimate  (cytosol)

8. Phosphoenolpyruvate:3-phosphoshikimate (rxn02476), EC 2.5.1.19
   Phosphoenolpyruvate + 3-phosphoshikimate <=> Phosphate + H+ + 5-O--1-Carboxyvinyl-3-phosphoshikimate  (cytosol)

9. 5-O-(1-Carboxyvinyl)-3-phosphoshikimate phosphate-lyase (rxn01255), EC 4.2.3.5
   5-O--1-Carboxyvinyl-3-phosphoshikimate => Phosphate + H+ + Chorismate  (cytosol)

10. Chorismate pyruvate-lyase (amino-accepting) (rxn00726), EC 4.1.3.27
   NH3 + Chorismate => H2O + Pyruvate + H+ + Anthranilate  (cytosol)

11. N-(5-Phospho-D-ribosyl)anthranilate:pyrophosphate (rxn00791), EC 2.4.2.18
   Anthranilate + PRPP => PPi + N-5-phosphoribosyl-anthranilate  (cytosol)

12. N-(5-Phospho-beta-D-ribosyl)anthranilate ketol-isomerase (rxn02508), EC 5.3.1.24
   N-5-phosphoribosyl-anthranilate <=> 1-(2-carboxyphenylamino)-1-deoxyribulose 5-phosphate  (cytosol)

13. 1-(2-Carboxyphenylamino)-1-deoxy-D-ribulose-5-phosphate (rxn02507), EC 4.1.1.48
   H+ + 1-(2-carboxyphenylamino)-1-deoxyribulose 5-phosphate => H2O + CO2 + Indoleglycerol phosphate  (cytosol)

14. Chorismate pyruvate-lyase (amino-accepting) (rxn00727), EC 4.1.3.27
   L-Glutamine + Chorismate => Pyruvate + L-Glutamate + H+ + Anthranilate  (cytosol)

15. Chorismate pyruvatemutase (rxn01256), EC 5.4.99.5
   Chorismate => Prephenate  (cytosol)

16. Prephenate:NAD+ oxidoreductase(decarboxylating) (rxn01268), EC 1.3.1.12, 1.3.1.43, 1.3.1.52
   NAD + Prephenate => NADH + CO2 + p-hydroxyphenylpyruvate  (cytosol)